AGORA2 Acinetobacter baumannii AB TG2022: Alanine and aspartate metabolism
Organism: Acinetobacter baumannii AB TG2022
10 reactions and 19 genes.

reaction | equation | compartment | EC | gene rule | PMID
ALAR: Alanine Racemase | L-alanine <-> D-alanine | cytosol | 5.1.1.1 | 1221275.3.2847.peg or 1221275.3.3361.peg | -
ALAALA: D-alanine--D-alanine ligase (EC 6.3.2.4) | 2 D-alanine + ATP -> ADP + D-Alanyl-D-alanine + proton + hydrogenphosphate | cytosol | 6.3.2.4 | - | -
DAAD: D-Amino acid dehydrogenase | D-alanine + Flavin adenine dinucleotide oxidized + Water -> Flavin adenine dinucleotide reduced + Ammonium + Pyruvate | cytosol | 1.4.99.1 | B772_RS0114120 or B772_RS0114920 | -
L_ALAOPAT: ala-L[c]:3-oxopropanoate aminotransferase | 2-methyl-3-oxopropanoate + L-alanine <-> (S)-3-aminoisobutyric acid + Pyruvate | cytosol | 2.6.1.18 | B772_RS0105685 | -
ARGSL: Argininosuccinate Lyase | N(omega)-(L-Arginino)succinate <-> L-arginine + Fumarate | cytosol | 4.3.2.1 | 1221275.3.1574_26.peg or 1221275.3.811_25.peg | -
ARGSS: Argininosuccinate Synthase | L-aspartate + ATP + L-citrulline -> AMP + N(omega)-(L-Arginino)succinate + proton + Diphosphate | cytosol | 6.3.4.5 | 1221275.3.1428_23.peg | -
ASNS1: Asparagine Synthase (Glutamine-Hydrolysing) | L-aspartate + ATP + L-glutamine + Water -> AMP + L-asparagine + L-glutamate + proton + Diphosphate | cytosol | 6.3.5.4 | B772_RS0113625 | -
r0127: L-Asparagine Amidohydrolase / Cyanoamino Acid Metabolism / Nitrogen Metabolism Ec:3.5.1.1 Ec:3.5.1.38 | L-asparagine + Water -> L-aspartate + Ammonium | cytosol | 3.5.1.38 | 1221275.3.1717_16.peg or 1221275.3.2003_15.peg | -
ASPT: L-aspartase | L-aspartate -> Fumarate + Ammonium | cytosol | 4.3.1.1 | B772_RS0102605 | -
ASPTA: Aspartate Transaminase | 2-Oxoglutarate + L-aspartate <-> L-glutamate + Oxaloacetate | cytosol | 2.6.1.1 | 1221275.3.1750.peg or 1221275.3.1815.peg or 1221275.3.1955.peg or 1221275.3.1970.peg or 1221275.3.2144.peg or 1221275.3.2347.peg or 1221275.3.3375.peg | -